# Galactose metabolism - Rhodopseudomonas sp. P2A-2r
KEGG pathway rhor00052
Organism: Rhodopseudomonas sp. P2A-2r (Prokaryotes > Bacteria > Alphaproteobacteria > Rhodopseudomonas)
Projected from a reference pathway through KEGG orthologs, so not all of it need apply to this organism.
Only part of this genome's gene assignments is listed here.
Class: Metabolism > Carbohydrate metabolism

[Galactose degradation, Leloir pathway, galactose => alpha-D-glucose-1P (module M00632, partly present)]
(1) D-Galactose <=> alpha-D-Galactose (R10619, EC 5.1.3.3). Catalysed by aldose 1-epimerase: ONR75_04410.
(2) alpha-D-Galactose => alpha-D-Galactose 1-phosphate. Reaction R01092.
(3) alpha-D-Galactose 1-phosphate + UDP-glucose <=> UDP-alpha-D-galactose + D-Glucose 1-phosphate. Reaction R00955.
(4) UDP-alpha-D-galactose <=> UDP-glucose. UDP-glucose <=> UDP-alpha-D-galactose (R00291, EC 5.1.3.2). Catalysed by UDP-glucose 4-epimerase: ONR75_25590, ONR75_29430.

[Further reactions]
* 2-Dehydro-3-deoxy-D-galactonate => 2-Dehydro-3-deoxy-6-phospho-D-galactonate. ATP + 2-Dehydro-3-deoxy-D-galactonate <=> ADP + 2-Dehydro-3-deoxy-6-phospho-D-galactonate (R03387, EC 2.7.1.58). Catalysed by 2-dehydro-3-deoxygalactonokinase: ONR75_11335.
* 2-Dehydro-3-deoxy-6-phospho-D-galactonate => D-Glyceraldehyde 3-phosphate. 2-Dehydro-3-deoxy-6-phospho-D-galactonate <=> Pyruvate + D-Glyceraldehyde 3-phosphate (R01064, EC 4.1.2.21). Catalysed by 2-dehydro-3-deoxyphosphogalactonate aldolase: ONR75_11340.
* D-Tagatose 6-phosphate <=> D-Tagatose 1,6-bisphosphate. D-Tagatose 6-phosphate + ATP <=> D-Tagatose 1,6-bisphosphate + ADP (R03236, EC 2.7.1.11). Catalysed by 6-phosphofructokinase 2: ONR75_00505.
* D-Tagatose 6-phosphate <=> D-Tagatose 1,6-bisphosphate. CTP + D-Tagatose 6-phosphate <=> CDP + D-Tagatose 1,6-bisphosphate (R03237, EC 2.7.1.11). Catalysed by 6-phosphofructokinase 2: ONR75_00505.
* D-Tagatose 6-phosphate <=> D-Tagatose 1,6-bisphosphate. UTP + D-Tagatose 6-phosphate <=> UDP + D-Tagatose 1,6-bisphosphate (R03238, EC 2.7.1.11). Catalysed by 6-phosphofructokinase 2: ONR75_00505.
* D-Tagatose 6-phosphate <=> D-Tagatose 1,6-bisphosphate. ITP + D-Tagatose 6-phosphate <=> IDP + D-Tagatose 1,6-bisphosphate (R03239, EC 2.7.1.11). Catalysed by 6-phosphofructokinase 2: ONR75_00505.
* D-Galactose => D-Galactono-1,4-lactone. D-Galactose + NAD+ <=> D-Galactono-1,4-lactone + NADH + H+ (R01094, EC 1.1.1.48). Catalysed by D-galactose 1-dehydrogenase: ONR75_04415.
* D-Galactose => D-Galactono-1,4-lactone. D-Galactose + NADP+ <=> D-Galactono-1,4-lactone + NADPH + H+ (R01097, EC 1.1.1.48). Catalysed by D-galactose 1-dehydrogenase: ONR75_04415.
* Sucrose => D-Glucose + D-Fructose. Sucrose + H2O <=> D-Fructose + D-Glucose (R00801, EC 3.2.1.20). Catalysed by alpha-glucosidase: ONR75_28610.
* D-Glucose 1-phosphate <=> UDP-glucose. UTP + D-Glucose 1-phosphate <=> Diphosphate + UDP-glucose (R00289, EC 2.7.7.9). Catalysed by UTP--glucose-1-phosphate uridylyltransferase: galU (ONR75_06485).
* D-Glucose 1-phosphate <=> alpha-D-Glucose 6-phosphate (R00959, EC 5.4.2.2). Catalysed by phosphoglucomutase: pgm (ONR75_07550); phosphomannomutase / phosphoglucomutase: ONR75_24580.
